KBase model GCF_001444405.1: Alanine, aspartate and glutamate metabolism
Organism: Pseudoalteromonas phenolica
15 reactions and 21 genes.
The model file names no subsystems; reactions are grouped by the subsystem or pathway that their identifiers have in BiGG, VMH, KEGG or MetaCyc, so a group may be only a fragment of its pathway.

1. L-Aspartic acid:oxygen oxidoreductase (deaminating) (rxn00262_c0), EC 1.4.3.16, 1.4.3.2
   H2O + O2 + L-Aspartate → NH3 + H2O2 + Oxaloacetate  (cytosol)
   Genes: PP2015_RS09935
   KEGG R00357

2. L-Aspartate:2-oxoglutarate aminotransferase (rxn00260_c0), EC 2.6.1.1
   2-Oxoglutarate + L-Aspartate ⇌ L-Glutamate + Oxaloacetate  (cytosol)
   Genes: PP2015_RS04250 and PP2015_RS20050 and PP2015_RS12640
   KEGG R00355

3. L-glutamine:D-fructose-6-phosphate isomerase (deaminating) (rxn00555_c0), EC 2.6.1.16
   L-Glutamine + D-fructose-6-phosphate ⇌ L-Glutamate + D-Glucosamine phosphate  (cytosol)
   Genes: PP2015_RS16895
   KEGG R00768

4. (S)-1-pyrroline-5-carboxylate:NAD+ oxidoreductase (rxn00503_c0), EC 1.5.1.12
   2 H2O + NAD + 1-Pyrroline-5-carboxylate ⇌ NADH + L-Glutamate + H+  (cytosol)
   Genes: PP2015_RS03760
   KEGG R00707

5. L-Glutamate:NAD+ oxidoreductase (deaminating) (rxn00182_c0), EC 1.4.1.2, 1.4.1.3, 1.4.1.4
   H2O + NAD + L-Glutamate ⇌ NADH + NH3 + 2-Oxoglutarate + H+  (cytosol)
   Genes: PP2015_RS08960
   KEGG R00243

6. L-Glutamate:NADP+ oxidoreductase (deaminating) (rxn00184_c0), EC 1.4.1.3, 1.4.1.4
   H2O + NADP + L-Glutamate ⇌ NADPH + NH3 + 2-Oxoglutarate + H+  (cytosol)
   Genes: PP2015_RS05655
   KEGG R00248

7. L-Glutamate:NADP+ oxidoreductase (transaminating) (rxn00085_c0), EC 1.4.1.13
   NADP + 2 L-Glutamate ⇌ NADPH + 2-Oxoglutarate + L-Glutamine + H+  (cytosol)
   Genes: PP2015_RS09535 and PP2015_RS14855 and PP2015_RS10250 and PP2015_RS09530
   KEGG R00114

8. L-aspartate:L-glutamine amido-ligase (AMP-forming) (rxn00416_c0), EC 6.3.5.4
   H2O + ATP + L-Aspartate + L-Glutamine → PPi + AMP + L-Glutamate + 2 H+ + L-Asparagine  (cytosol)
   Genes: PP2015_RS02220 and PP2015_RS09155
   KEGG R00578

9. L-Glutamate:ammonia ligase (ADP-forming) (rxn00187_c0), EC 6.3.1.2
   ATP + NH3 + L-Glutamate → ADP + Phosphate + L-Glutamine + H+  (cytosol)
   Genes: PP2015_RS15700
   KEGG R00253

10. L-Glutamine amidohydrolase (rxn00189_c0), EC 3.5.1.2, 3.5.1.38, 6.3.5.4
   H2O + L-Glutamine → NH3 + L-Glutamate  (cytosol)
   Genes: PP2015_RS03880
   KEGG R00256

11. L-glutamate 1-carboxy-lyase (4-aminobutanoate-forming) (rxn00194_c0), EC 4.1.1.15
   L-Glutamate + H+ → CO2 + GABA  (cytosol)
   Genes: PP2015_RS14550
   KEGG R00261

12. L-Aspartate:ammonia ligase (AMP-forming) (rxn00340_c0), EC 6.3.1.1, 6.3.5.4
   ATP + NH3 + L-Aspartate → PPi + AMP + 2 H+ + L-Asparagine  (cytosol)
   Genes: PP2015_RS14665
   KEGG R00483

13. L-Alanine:NAD+ oxidoreductase (deaminating) (rxn00278_c0), EC 1.4.1.1
   H2O + NAD + L-Alanine ⇌ NADH + NH3 + Pyruvate + H+  (cytosol)
   Genes: PP2015_RS07835
   KEGG R00396

14. L-Citrulline:L-aspartate ligase (AMP-forming) (rxn01434_c0), EC 6.3.4.5
   ATP + L-Aspartate + Citrulline ⇌ PPi + AMP + 2 H+ + L-Argininosuccinate  (cytosol)
   Genes: PP2015_RS15045
   KEGG R01954

15. 2-(Nomega-L-arginino)succinate arginine-lyase (fumarate-forming) (rxn00802_c0), EC 4.3.2.1
   L-Argininosuccinate ⇌ L-Arginine + Fumarate  (cytosol)
   Genes: PP2015_RS15040
   KEGG R01086